Path2Models BMID000000140400: Fatty acid elongation
Organism: Eubacterium limosum (strain KIST612)
3 reactions and 3 genes.
The model assigns no subsystems; reactions are grouped by the KEGG pathway of their KEGG reaction, so a group may be only a fragment of its pathway. Arrows are two-way because the pipeline did not curate directions.

- CoA + 3-oxohexanoyl-CoA <-> acetyl-CoA(4-) + butanoyl-CoA in the intracellular. butanoyl-CoA:acetyl-CoA C-butanoyltransferase (EC 2.3.1.155, 2.3.1.16, 2.3.1.9), encoded by ELI_0537. KEGG R01177.
- H(+) + NADPH + trans-hex-2-enoyl-CoA <-> NADP(+) + hexanoyl-CoA in the intracellular. trans-Hex-2-enoyl-CoA reductase (EC 1.3.1.38, 1.3.1.8), encoded by ELI_0540. KEGG R06985.
- H2O + trans-dec-2-enoyl-CoA <-> (S)-3-hydroxydecanoyl-CoA in the intracellular. (S)-Hydroxydecanoyl-CoA hydro-lyase (EC 4.2.1.17, 4.2.1.74), encoded by MetaCyc_GH0C_3836_MONOMER. KEGG R04744.

Genes: ELI_0537, ELI_0540, MetaCyc_GH0C_3836_MONOMER